TBepi4208 (celawson87/reverseEcology): Transport
Organism: an organism or community that the file does not name
45 reactions and 43 genes.
The model file names no subsystems; reactions are grouped by the subsystem or pathway that their identifiers have in BiGG, VMH, KEGG or MetaCyc, so a group may be only a fragment of its pathway.

- H2O [cytosol] + ATP [cytosol] + met-L-ala-L [extracellular] -> ADP [cytosol] + Phosphate [cytosol] + H+ [cytosol] + met-L-ala-L [cytosol]. Dipeptide transport via ABC system (met-ala) (EC 3.A.1.5.-), encoded by TBepi4208_CDS_93.
- H2O [cytosol] + ATP [cytosol] + L-Valine [extracellular] -> ADP [cytosol] + Phosphate [cytosol] + H+ [cytosol] + L-Valine [cytosol]. L-Valine-ABC transport (EC 3.6.3.22), encoded by TBepi4208_CDS_142 or (TBepi4208_CDS_144 or TBepi4208_CDS_226) or (TBepi4208_CDS_227 or TBepi4208_CDS_141) or (TBepi4208_CDS_225 or TBepi4208_CDS_143).
- H2O [cytosol] + ATP [cytosol] + Ala-Leu [extracellular] -> ADP [cytosol] + Phosphate [cytosol] + H+ [cytosol] + Ala-Leu [cytosol]. Dipeptide transport via ABC system (ala-leu) (EC 3.6.3.23, 3.A.1.5.-), encoded by TBepi4208_CDS_93.
- H2O [cytosol] + ATP [cytosol] + Thyminose [extracellular] -> ADP [cytosol] + Phosphate [cytosol] + H+ [cytosol] + Thyminose [cytosol]. Deoxyribose transport via ABC system (EC 3.6.3.17), encoded by unknown gene and TBepi4208_CDS_478 and TBepi4208_CDS_477 and unknown gene.
- H2O [cytosol] + ATP [cytosol] + Gly-Cys [extracellular] -> ADP [cytosol] + Phosphate [cytosol] + H+ [cytosol] + Gly-Cys [cytosol]. Gly-Cys ABC transporters (EC 3.A.1.5.-), encoded by TBepi4208_CDS_93.
- NADH [cytosol] + NADP [cytosol] + 2 H+ [extracellular] <-> NAD [cytosol] + NADPH [cytosol] + 2 H+ [cytosol]. NAD(P) transhydrogenase (EC 1.6.1.1), encoded by TBepi4208_CDS_689 and (TBepi4208_CDS_691 or TBepi4208_CDS_690).
- H2O [cytosol] + ATP [cytosol] + Vitamin B12 [extracellular] -> ADP [cytosol] + Phosphate [cytosol] + H+ [cytosol] + Vitamin B12 [cytosol]. Vitamin ABC transport, encoded by unknown genes and TBepi4208_CDS_540.
- 0.5 O2 [cytosol] + 2 H+ [cytosol] + Menaquinol 8 [cytosol] -> H2O [cytosol] + 2 H+ [extracellular] + Menaquinone 8 [cytosol]. cytochrome oxidase bd (menaquinol-8: 2 protons), encoded by (TBepi4208_CDS_31 or TBepi4208_CDS_266) or TBepi4208_CDS_265.
- H2O [cytosol] + ATP [cytosol] + Gly-Tyr [extracellular] -> ADP [cytosol] + Phosphate [cytosol] + H+ [cytosol] + Gly-Tyr [cytosol]. Gly-Try ABC transporters (EC 3.A.1.5.-), encoded by TBepi4208_CDS_93.
- NADH [cytosol] + 4.5 H+ [cytosol] + Ubiquinone-8 [cytosol] <-> NAD [cytosol] + 3.5 H+ [extracellular] + Ubiquinol-8 [cytosol]. NADH dehydrogenase (ubiquinone-8 & 3.5 protons) (EC 1.6.5.3), encoded by TBepi4208_CDS_413 and TBepi4208_CDS_412 and TBepi4208_CDS_414 and TBepi4208_CDS_667 and TBepi4208_CDS_900 and TBepi4208_CDS_903 and TBepi4208_CDS_897 and unknown gene and TBepi4208_CDS_411 and TBepi4208_CDS_901 and TBepi4208_CDS_902 and TBepi4208_CDS_898 and TBepi4208_CDS_896 and TBepi4208_CDS_899.
- H2O [cytosol] + ATP [cytosol] + Glycerol-3-phosphate [extracellular] -> ADP [cytosol] + Phosphate [cytosol] + H+ [cytosol] + Glycerol-3-phosphate [cytosol]. sn-Glycerol ABC transport (EC 3.6.3.20, 7.6.2.j), encoded by TBepi4208_CDS_372.
- H+ [extracellular] + K+ [cytosol] <-> H+ [cytosol] + K+ [extracellular]. potassium transport out via proton antiport (EC 2.A.37.-.-), encoded by TBepi4208_CDS_321 or TBepi4208_CDS_322.
- H2O [cytosol] + ATP [cytosol] + Cys-Gly [extracellular] -> ADP [cytosol] + Phosphate [cytosol] + H+ [cytosol] + Cys-Gly [cytosol]. Dipeptide transport via ABC system (cgly) (EC 3.6.3.23, 3.A.1.5.-), encoded by TBepi4208_CDS_93.
- H2O [cytosol] + ATP [cytosol] + ala-L-glu-L [extracellular] -> ADP [cytosol] + Phosphate [cytosol] + H+ [cytosol] + ala-L-glu-L [cytosol]. Dipeptide transport via ABC system (ala-glu) (EC 3.A.1.5.-), encoded by TBepi4208_CDS_93.
- H2O [cytosol] + ATP [cytosol] + gly-asp-L [extracellular] -> ADP [cytosol] + Phosphate [cytosol] + H+ [cytosol] + gly-asp-L [cytosol]. Dipeptide transport via ABC system (gly-asp) (EC 3.6.3.23), encoded by TBepi4208_CDS_93.
- 0.5 O2 [cytosol] + 2.5 H+ [cytosol] + Ubiquinol-8 [cytosol] -> H2O [cytosol] + 2.5 H+ [extracellular] + Ubiquinone-8 [cytosol]. cytochrome oxidase bo3 (ubiquinol-8: 2.5 protons), encoded by unknown genes and TBepi4208_CDS_265 and (TBepi4208_CDS_31 or TBepi4208_CDS_266) and unknown gene.
- 0.5 O2 [cytosol] + 6 H+ [cytosol] + 2 Cytochrome c2+ [cytosol] <-> H2O [cytosol] + 4 H+ [extracellular] + 2 Cytochrome c3+ [cytosol]. cytochrome-c oxidase (H+/e- = 2) (EC 1.9.3.1), encoded by unknown gene and TBepi4208_CDS_263 and (TBepi4208_CDS_794 or TBepi4208_CDS_270) and (TBepi4208_CDS_271 or TBepi4208_CDS_795).
- H2O [cytosol] + ATP [cytosol] + Ala-His [extracellular] -> ADP [cytosol] + Phosphate [cytosol] + H+ [cytosol] + Ala-His [cytosol]. Dipeptide transport via ABC system (ala-his) (EC 3.6.3.23, 3.A.1.5.-), encoded by TBepi4208_CDS_93.
- H2O [cytosol] + ATP [cytosol] + Gly-Leu [extracellular] -> ADP [cytosol] + Phosphate [cytosol] + H+ [cytosol] + Gly-Leu [cytosol]. Gly-Leu ABC transporters (EC 3.A.1.5.-), encoded by TBepi4208_CDS_93.
- H2O [cytosol] + ATP [cytosol] + ala-L-asp-L [extracellular] -> ADP [cytosol] + Phosphate [cytosol] + H+ [cytosol] + ala-L-asp-L [cytosol]. Dipeptide transport via ABC system (ala-asp) (EC 3.6.3.23, 3.A.1.5.-), encoded by TBepi4208_CDS_93.
- H2O [cytosol] + ATP [cytosol] + Ala-Gln [extracellular] -> ADP [cytosol] + Phosphate [cytosol] + H+ [cytosol] + Ala-Gln [cytosol]. Dipeptide transport via ABC system (ala-gln) (EC 3.6.3.23, 3.A.1.5.-), encoded by TBepi4208_CDS_93.
- H2O [cytosol] + ATP [cytosol] + L-Isoleucine [extracellular] -> ADP [cytosol] + Phosphate [cytosol] + H+ [cytosol] + L-Isoleucine [cytosol]. L-Isoleucine-ABC transport (EC 3.6.3.22), encoded by TBepi4208_CDS_142 or (TBepi4208_CDS_144 or TBepi4208_CDS_226) or (TBepi4208_CDS_225 or TBepi4208_CDS_143) or (TBepi4208_CDS_227 or TBepi4208_CDS_141).
- H2O [cytosol] + ATP [cytosol] + D-Glucose [extracellular] -> ADP [cytosol] + Phosphate [cytosol] + D-Glucose [cytosol] + H+ [cytosol]. D-Glucose-ABC transport (EC 7.5.2.-), encoded by unknown gene and TBepi4208_CDS_428 and unknown gene.
- NH3 [extracellular] <-> NH3 [cytosol]. Ammonia transport via diffusion, encoded by TBepi4208_CDS_153.
- H2O [cytosol] + ATP [cytosol] + L-Arabinose [extracellular] -> ADP [cytosol] + Phosphate [cytosol] + H+ [cytosol] + L-Arabinose [cytosol]. L-Arabinose-ABC transport, encoded by unknown gene and TBepi4208_CDS_428 and unknown gene.
- H2O [cytosol] + ATP [cytosol] + L-Leucine [extracellular] -> ADP [cytosol] + Phosphate [cytosol] + H+ [cytosol] + L-Leucine [cytosol]. L-Leucine-ABC transport (EC 3.6.3.22), encoded by TBepi4208_CDS_142 or (TBepi4208_CDS_144 or TBepi4208_CDS_226) or (TBepi4208_CDS_225 or TBepi4208_CDS_143) or (TBepi4208_CDS_227 or TBepi4208_CDS_141).
- H2O [cytosol] + ATP [cytosol] + BIOT [extracellular] -> ADP [cytosol] + Phosphate [cytosol] + H+ [cytosol] + BIOT [cytosol]. Biotin ABC transporter, encoded by TBepi4208_CDS_894.
- H2O [cytosol] + ATP [cytosol] + gly-glu-L [extracellular] -> ADP [cytosol] + Phosphate [cytosol] + H+ [cytosol] + gly-glu-L [cytosol]. Dipeptide transport via ABC system (gly-glu), encoded by TBepi4208_CDS_93.
- Mn2+ [extracellular] + H+ [extracellular] -> Mn2+ [cytosol] + H+ [cytosol]. manganese transport in via proton symport (EC 2.A.55.-.-), encoded by TBepi4208_CDS_13.
- H2O [cytosol] + ATP [cytosol] + Gly-Gln [extracellular] -> ADP [cytosol] + Phosphate [cytosol] + H+ [cytosol] + Gly-Gln [cytosol]. Dipeptide transport via ABC system (gly-gln) (EC 3.6.3.23, 3.A.1.5.-), encoded by TBepi4208_CDS_93.
- H2O [cytosol] + ATP [cytosol] + gly-asn-L [extracellular] -> ADP [cytosol] + Phosphate [cytosol] + H+ [cytosol] + gly-asn-L [cytosol]. Dipeptide transport via ABC system (gly-asn) (EC 3.A.1.5.-), encoded by TBepi4208_CDS_93.
- H+ [extracellular] + Cytosine [extracellular] <-> H+ [cytosol] + Cytosine [cytosol]. cytosine transport in via proton symport, encoded by TBepi4208_CDS_792.
- H2O [cytosol] + ATP [cytosol] + L-alanylglycine [extracellular] -> ADP [cytosol] + Phosphate [cytosol] + H+ [cytosol] + L-alanylglycine [cytosol]. Dipeptide transport via ABC system (ala-gly) (EC 3.6.3.23, 3.A.1.5.-), encoded by TBepi4208_CDS_93.
- H2O [cytosol] + ATP [cytosol] + Cbl [extracellular] -> ADP [cytosol] + Phosphate [cytosol] + H+ [cytosol] + Cbl [cytosol]. Cob(1)alamin transport via ABC system (EC 3.6.3.33), encoded by unknown genes and TBepi4208_CDS_540.
- H+ [extracellular] + Thiamin [extracellular] <-> H+ [cytosol] + Thiamin [cytosol]. Thiamine transport in via proton symport, encoded by TBepi4208_CDS_792.
- H2O [cytosol] + ATP [cytosol] + Gly-Met [extracellular] -> ADP [cytosol] + Phosphate [cytosol] + H+ [cytosol] + Gly-Met [cytosol]. Dipeptide transport via ABC system (gly-met) (EC 3.6.3.23, 3.A.1.5.-), encoded by TBepi4208_CDS_93.
- H+ [extracellular] + Uracil [extracellular] <-> H+ [cytosol] + Uracil [cytosol]. Uracil ion-coupled transport (EC 2.A.40.-.-), encoded by TBepi4208_CDS_792.
- H2O [cytosol] + ATP [cytosol] + Maltose [extracellular] -> ADP [cytosol] + Phosphate [cytosol] + H+ [cytosol] + Maltose [cytosol]. Maltose-ABC transport (EC 3.6.3.18, 3.6.3.19, 3.A.1.1.-), encoded by unknown gene and TBepi4208_CDS_428 and unknown gene.
- H2O [cytosol] + ATP [cytosol] + Gly-Phe [extracellular] -> ADP [cytosol] + Phosphate [cytosol] + H+ [cytosol] + Gly-Phe [cytosol]. Gly-Phe ABC transporters (EC 3.A.1.5.-), encoded by TBepi4208_CDS_93.
- H2O [cytosol] + ATP [cytosol] + Vitamin B12r [extracellular] -> ADP [cytosol] + Phosphate [cytosol] + H+ [cytosol] + Vitamin B12r [cytosol]. Cobalamin uptake in via ABC transport (EC 3.6.3.33), encoded by unknown genes and TBepi4208_CDS_540.
- H2O [cytosol] + ATP [cytosol] + ala-L-Thr-L [extracellular] -> ADP [cytosol] + Phosphate [cytosol] + H+ [cytosol] + ala-L-Thr-L [cytosol]. Dipeptide transport via ABC system (ala-thr) (EC 3.A.1.5.-), encoded by TBepi4208_CDS_93.
- H2O [cytosol] + ATP [cytosol] + gly-pro-L [extracellular] -> ADP [cytosol] + Phosphate [cytosol] + H+ [cytosol] + gly-pro-L [cytosol]. Dipeptide transport via ABC system (gly-pro-L) (EC 3.A.1.5.-), encoded by TBepi4208_CDS_93.
- H+ [extracellular] + Allantoin [extracellular] <-> H+ [cytosol] + Allantoin [cytosol]. allantoin transport in via proton symport, encoded by TBepi4208_CDS_792.
- H2O [cytosol] + ATP [cytosol] + D-Ribose [extracellular] -> ADP [cytosol] + Phosphate [cytosol] + H+ [cytosol] + D-Ribose [cytosol]. D-Ribose ABC transport (EC 3.6.3.17), encoded by unknown gene and TBepi4208_CDS_478 and TBepi4208_CDS_477 and unknown gene.
- H2O [cytosol] + ATP [cytosol] + D-Ribose [cytosol] -> ADP [cytosol] + Phosphate [cytosol] + H+ [cytosol] + D-Ribose [extracellular]. D-ribose transport out via ABC system (EC 3.A.1.2.-), encoded by unknown gene and TBepi4208_CDS_478 and TBepi4208_CDS_477 and unknown gene.